Organism: Escherichia coli K-12 MG1655
Source: ECMDB

Reactions of these enzymes among the pathway's metabolites:
1. Dihydroxyacetone phosphate + Hydrogen Ion + NADPH => NADP + Glycerol 3-phosphate; enzyme: Glycerol-3-phosphate dehydrogenase [NAD(P)+] (gpsA)
2. DG(19:1(9Z)/18:1(9Z)/0:0) + Hydrogen Ion + Cytidine triphosphate => Pyrophosphate + CDP-DG(19:1(9Z)/18:1(9Z)); enzyme: Phosphatidate cytidylyltransferase (cdsA)
3. CDP-DG(19:1(9Z)/18:1(9Z)) + Glycerol 3-phosphate => Hydrogen Ion + Cytidine monophosphate + PGP(18:1(9Z)/18:1(9Z)); enzyme: CDP-diacylglycerol--glycerol-3-phosphate 3-phosphatidyltransferase (pgsA)
4. Water + PGP(16:1(9Z)/16:1(9Z)) => Phosphate + PG(16:1(9Z)/16:1(9Z)); enzyme: Phosphatidylglycerophosphatase A (pgpA), Phosphatidylglycerophosphatase B (pgpB)
5. PS(14:0/18:1(9Z)) + Hydrogen Ion => PE(14:0/18:1(9Z)) + Carbon dioxide; enzyme: Phosphatidylserine decarboxylase proenzyme (psd)
6. PE(14:0/18:1(9Z)) + PG(16:1(9Z)/16:1(9Z)) => Ethanolamine + CL(16:1(9Z)/18:1(9Z)/14:0/16:1(9Z)); enzyme: Cardiolipin synthase C (clsC)

Proteins:
1-acyl-sn-glycerol-3-phosphate acyltransferase (plsC, b3018, P26647); Acyl carrier protein (acpP, b1094, P0A6A8); CDP-diacylglycerol--glycerol-3-phosphate 3-phosphatidyltransferase (pgsA, b1912, P0ABF8); CDP-diacylglycerol--serine O-phosphatidyltransferase (pssA, b2585, P23830); Cardiolipin synthase (cls, b1249, P0A6H8); Cardiolipin synthase C (clsC, b1046, P75919); Glycerol-3-phosphate acyltransferase (plsB, b4041, P0A7A7); Glycerol-3-phosphate dehydrogenase [NAD(P)+] (gpsA, b3608, P0A6S7); Phosphatidate cytidylyltransferase (cdsA, b0175, P0ABG1); Phosphatidylglycerophosphatase A (pgpA, b0418, P18200); Phosphatidylglycerophosphatase B (pgpB, b1278, P0A924); Phosphatidylserine decarboxylase proenzyme (psd, b4160, P0A8K1); Putative cardiolipin synthase ybhO (ybhO, b0789, P0AA84)

Metabolites:
CDP-DG(19:1(9Z)/18:1(9Z)); CL(16:1(9Z)/18:1(9Z)/14:0/16:1(9Z)); Carbon dioxide; Coenzyme A; Cytidine monophosphate; Cytidine triphosphate; DG(19:1(9Z)/18:1(9Z)/0:0); Dihydroxyacetone phosphate; Ethanolamine; Glycerol; Glycerol 3-phosphate; Hydrogen ion; L-Serine; LPA(18:1(9Z)/0:0); NADP; NADPH; Octadecenoyl-CoA (N-C18:1CoA); PE(14:0/18:1(9Z)); PG(16:1(9Z)/16:1(9Z)); PGP(16:1(9Z)/16:1(9Z)); PGP(18:1(9Z)/18:1(9Z)); PS(14:0/18:1(9Z)); PS(19:iso/18:1(9Z)); Phosphate; Pyrophosphate; Stearoyl-CoA; Water

Pathway: phospholipid biosynthesis CL(16:1(9Z)/18:1(9Z)/14:0/16:1(9Z)) (PW001572)